KBase model GCF_000022065.1: One carbon pool by folate
Organism: Ruminiclostridium cellulolyticum H10
8 reactions and 5 genes.
The model file names no subsystems; reactions are grouped by the subsystem or pathway that their identifiers have in BiGG, VMH, KEGG or MetaCyc, so a group may be only a fragment of its pathway.

1. 5-methyltetrahydrofolate:NADP+ oxidoreductase (rxn00910_c0), EC 1.5.1.20
   NADP + 5-Methyltetrahydrofolate ⇌ NADPH + H+ + 5-10-Methylenetetrahydrofolate  (cytosol)
   Genes: CCEL_RS12530
   KEGG R01224

2. 5,10-methylenetetrahydrofolate:NADP+ oxidoreductase (rxn00907_c0), EC 1.5.1.5
   NADP + 5-10-Methylenetetrahydrofolate ⇌ NADPH + 5-10-Methenyltetrahydrofolate  (cytosol)
   Genes: CCEL_RS03070
   KEGG R01220

3. 5,10-Methenyltetrahydrofolate 5-hydrolase(decyclizing) (rxn01211_c0), EC 3.5.4.9
   H2O + 5-10-Methenyltetrahydrofolate ⇌ H+ + 10-Formyltetrahydrofolate  (cytosol)
   Genes: CCEL_RS00100 or CCEL_RS03070
   KEGG R01655

4. Formate:tetrahydrofolate ligase (ADP-forming) (rxn00690_c0), EC 6.3.4.3
   ATP + Formate + Tetrahydrofolate ⇌ ADP + Phosphate + 10-Formyltetrahydrofolate  (cytosol)
   Genes: CCEL_RS00100
   KEGG R00943

5. 5-methyltetrahydrofolate:NAD+ oxidoreductase (rxn04954_c0), EC 1.5.1.20
   NAD + 5-Methyltetrahydrofolate ⇌ NADH + H+ + 5-10-Methylenetetrahydrofolate  (cytosol)
   Genes: CCEL_RS12530
   KEGG R07168

6. 5-Formyltetrahydrofolate cyclo-ligase (ADP-forming) (rxn01653_c0), EC 6.3.3.2
   ATP + 5-Formyltetrahydrofolate → ADP + Phosphate + 5-10-Methenyltetrahydrofolate  (cytosol)
   Genes: CCEL_RS10930
   KEGG R02301

7. 5,6,7,8-Tetrahydrofolate:NADP+ oxidoreductase (rxn00686_c0), EC 1.5.1.3
   NADP + Tetrahydrofolate ⇌ NADPH + H+ + Dihydrofolate  (cytosol)
   Genes: CCEL_RS06575
   KEGG R00939

8. Dihydrofolate:NADP+ oxidoreductase (rxn01602_c0), EC 1.5.1.3
   NADP + Dihydrofolate ⇌ NADPH + H+ + Folate  (cytosol)
   Genes: CCEL_RS06575
   KEGG R02236